One subsystem of unknown_taxon_SEED_model (freiburgermsu/CommScores), a genome-scale metabolic model of an organism or community that the file does not name: 5 reactions and 9 genes.
The model file names no subsystems; reactions are grouped by the subsystem or pathway that their identifiers have in BiGG, VMH, KEGG or MetaCyc, so a group may be only a fragment of its pathway.

- S-Adenosyl-L-methionine + 2-Octaprenyl-3-methyl-5-hydroxy-6-methoxy-1,4-benzoquinol ⇌ S-Adenosyl-homocysteine + H+ + Ubiquinol-8 in the cytosol. 5 demethylubiquinone 8 methyltransferase (EC 2.1.1.64), encoded by PP_S15_assembly.RAST.CDS.5107.
- S-Adenosyl-L-methionine + 2-Octaprenyl-6-methoxy-1,4-benzoquinol ⇌ S-Adenosyl-homocysteine + H+ + 2-Octaprenyl3-methyl-6-methoxy- 1,4-benzoquinol in the cytosol. 2-Octaprenyl-6-methoxy-benzoquinol methylase (EC 2.1.1.201), encoded by PP_S15_assembly.RAST.CDS.1165 or PP_S15_assembly.RAST.CDS.1165_mRNA.
- S-Adenosyl-L-methionine + 2-Demethylmenaquinol 8 ⇌ S-Adenosyl-homocysteine + H+ + Menaquinol 8 in the cytosol. S-adenosylmethione:2-demthylmenaquinole methyltransferase (menaquinone 8) (EC 2.1.1.163), encoded by (PP_S15_assembly.RAST.CDS.216 or PP_S15_assembly.RAST.CDS.216_mRNA) and PP_S15_assembly.RAST.CDS.216.
- H2O + GTP → Formate + H+ + 7,8-Dihydroneopterin 3'-triphosphate in the cytosol. GTP 7,8-8,9-dihydrolase (EC 3.5.4.16), encoded by (PP_S15_assembly.RAST.CDS.2958 or PP_S15_assembly.RAST.CDS.5040) or PP_S15_assembly.RAST.CDS.2845.
- 1-4-Dihydroxy-2-naphthoate + Farnesylfarnesylgeraniol → CO2 + PPi + 2-Demethylmenaquinol 8 in the cytosol. 1,4-dihydroxy-2-naphthoate octaprenyltransferase (EC 2.5.1.74), encoded by PP_S15_assembly.RAST.CDS.3053.

Subsystem: superpathway of chorismate metabolism